A KEGG organism pathway
Organism: Streptococcus agalactiae 09mas018883 (Prokaryotes > Bacteria > Bacilli > Streptococcus)
Genes are placed on KEGG's reference pathway by orthology. The organism may not use every step.

Reactions
  1D-myo-Inositol 3-phosphate => myo-Inositol. 1D-myo-Inositol 3-phosphate + H2O <=> myo-Inositol + Orthophosphate (R01187, EC 3.1.3.25). Catalysed by myo-inositol-1(or 4)-monophosphatase: BSA_10640.
  Inositol 1-phosphate => myo-Inositol. Inositol 1-phosphate + H2O <=> myo-Inositol + Orthophosphate (R01185, EC 3.1.3.25). Catalysed by myo-inositol-1(or 4)-monophosphatase: BSA_10640.
  Glycerone phosphate => D-Glyceraldehyde 3-phosphate. D-Glyceraldehyde 3-phosphate <=> Glycerone phosphate (R01015, EC 5.3.1.1). Catalysed by triosephosphate isomerase (TIM): BSA_8520.
  myo-Inositol 4-phosphate => myo-Inositol. myo-Inositol 4-phosphate + H2O <=> myo-Inositol + Orthophosphate (R01186, EC 3.1.3.25). Catalysed by myo-inositol-1(or 4)-monophosphatase: BSA_10640.
  scyllo-Inositol <=> 2,4,6/3,5-Pentahydroxycyclohexanone. scyllo-Inositol + NADP+ <=> 2,4,6/3,5-Pentahydroxycyclohexanone + NADPH + H+ (R09954, EC 1.1.1.-). Catalysed by scyllo-inositol 2-dehydrogenase (NADP+): BSA_16120.

This pathway is Inositol phosphate metabolism - Streptococcus agalactiae 09mas018883.
KEGG pathway sagm00562
Class: Metabolism > Carbohydrate metabolism
